One subsystem of KBase model GCF_000196675.1, a genome-scale metabolic model of Pseudonocardia benzenivorans CB1190: 11 reactions and 25 genes.
The model file names no subsystems; reactions are grouped by the subsystem or pathway that their identifiers have in BiGG, VMH, KEGG or MetaCyc, so a group may be only a fragment of its pathway.

reaction | equation | compartment | EC | gene rule | PMID
nitrite transport in via proton symport, reversible | H+ [extracellular space] + Nitrite [extracellular space] <-> H+ [cytosol] + Nitrite [cytosol] | several | - | PSED_RS21460 and PSED_RS15355 and PSED_RS05455 | -
Cadmium-translocating P-type ATPase | H2O [cytosol] + ATP [cytosol] + Cd2+ [cytosol] -> ADP [cytosol] + Phosphate [cytosol] + H+ [cytosol] + Cd2+ [extracellular space] | several | 3.6.3.3, 3.6.3.46, 3.A.3.-.- | PSED_RS06460 and PSED_RS21295 and PSED_RS05425 and PSED_RS34200 and PSED_RS30670 and PSED_RS00905 and PSED_RS21780 and PSED_RS00185 and PSED_RS00915 | -
FMNH2-dependent monooxygenase (sulfoacetate) | O2 + FMNH2 + Sulfoacetate -> H2O + Glyoxalate + FMN + H+ + Sulfite | cytosol | - | PSED_RS22560 and PSED_RS11005 and PSED_RS11040 | -
phosphate-transporting ATPase | H2O [cytosol] + ATP [cytosol] + Phosphate [extracellular space] <-> ADP [cytosol] + 2 Phosphate [cytosol] + H+ [cytosol] | several | 3.6.3.27, 3.A.1.7.-, 7.3.2.1 | PSED_RS02325 and PSED_RS02330 and PSED_RS02340 and PSED_RS02335 | -
zinc transport via ABC system | H2O [cytosol] + ATP [cytosol] + Zn2+ [extracellular space] -> ADP [cytosol] + Phosphate [cytosol] + Zn2+ [cytosol] + H+ [cytosol] | several | 3.A.1.15.-, 7.2.2.s | PSED_RS30355 and PSED_RS30345 and PSED_RS30350 | -
K(+)-importing ATPase | H2O [cytosol] + ATP [cytosol] + K+ [extracellular space] -> ADP [cytosol] + Phosphate [cytosol] + H+ [cytosol] + K+ [cytosol] | several | 3.6.3.10, 3.6.3.12, 7.2.2.d | PSED_RS20705 or PSED_RS20710 or PSED_RS20700 | -
FMN-dependent monooxygenase (taurine) | O2 + Taurine + FMNH2 -> H2O + FMN + H+ + Sulfite + Aminoacetaldehyde | cytosol | 1.14.14.5 | PSED_RS22560 and PSED_RS11005 and PSED_RS11040 | -
ATP phosphohydrolase (ferric-ion-transporting) | H2O [cytosol] + ATP [cytosol] + fe3 [extracellular space] -> ADP [cytosol] + Phosphate [cytosol] + H+ [cytosol] + fe3 [cytosol] | several | 3.6.3.30, 7.2.2.e | - | -
Mercury (Hg+2) ABC transporter | H2O [cytosol] + ATP [cytosol] + Hg2+ [cytosol] -> ADP [cytosol] + Phosphate [cytosol] + H+ [cytosol] + Hg2+ [extracellular space] | several | - | PSED_RS06460 and PSED_RS21295 and PSED_RS05425 and PSED_RS34200 and PSED_RS30670 and PSED_RS00905 and PSED_RS21780 and PSED_RS00185 and PSED_RS00915 | -
FMNH2-dependent monooxygenase (ethanesulfonate) | O2 + FMNH2 + ethanesulfonate -> H2O + FMN + H+ + Acetaldehyde + Sulfite | cytosol | - | PSED_RS22560 and PSED_RS11005 and PSED_RS11040 | -
FMNH2-dependent monooxygenase | O2 + FMNH2 + Isethionate -> H2O + FMN + H+ + Sulfite + Glycolaldehyde | cytosol | 1.14.14.5 | PSED_RS22560 and PSED_RS11005 and PSED_RS11040 | -

Subsystem: Inorganic Ion Transport and Metabolism